Inorganic Ion Transport and Metabolism in Escherichia coli str. K-12 substr. MG1655
Subsystem of Escherichia coli str. K-12 substr. MG1655 (dsd5kq/UVA-iGEM-2025-Model-), a genome-scale metabolic model of Escherichia coli str. K-12 substr. MG1655. It holds 118 reactions and 86 genes.

1. Hydrogen sulfide oxidation
   Hydrogen sulfide + 2 O2 -> 2 H+ + Sulfate  (cytosol)
   MetaNetX MNXR100493

2. O2 transport via diffusion (periplasm)
   O2 [periplasm] <-> O2 [cytosol]
   Genes: none (spontaneous)
   MetaNetX MNXR102090

3. Sulfate transport via ABC system (periplasm), EC 3.6.3.25
   ATP [cytosol] + H2O [cytosol] + Sulfate [periplasm] -> ADP [cytosol] + H+ [cytosol] + Phosphate [cytosol] + Sulfate [cytosol]
   Genes: (modC and modB and modA) or (cysA and cysW and cysU and cysP) or (cysU and cysA and cysW and sbp)
   Rhea 10192, 10193; MetaNetX MNXR104655

4. Thiosulfate transport via ABC system (periplasm), EC 3.6.3.25
   ATP [cytosol] + H2O [cytosol] + Thiosulfate [periplasm] -> ADP [cytosol] + H+ [cytosol] + Phosphate [cytosol] + Thiosulfate [cytosol]
   Genes: (cysU and cysW and cysA and sbp) or (cysU and cysA and cysP and cysW)
   Rhea 29871, 29872; MetaNetX MNXR104964

5. FMNH2-dependent monooxygenase, EC 1.14.14.5
   Reduced FMN + Isethionic acid + O2 -> FMN + Glycolaldehyde + H2O + H+ + Sulfite  (cytosol)
   Genes: ssuD
   Rhea 29715, 29716; MetaNetX MNXR99485

6. Ferroxamine transport via ABC system (periplasm)
   ATP [cytosol] + Generic ferrioxamine-Fe-III [periplasm] + H2O [cytosol] -> ADP [cytosol] + Generic ferrioxamine-Fe-III [cytosol] + H+ [cytosol] + Phosphate [cytosol]
   Genes: fhuB and fhuD and fhuC
   MetaNetX MNXR99556

7. Ferroxamine reductase
   FADH2 + 2 Generic ferrioxamine-Fe-III -> FAD + 2 Fe2+ + 2 Ferroxamine minus Fe(3) + 2 H+  (cytosol)
   Genes: fhuF
   MetaNetX MNXR99551

8. Iron (Fe+2) transport out via proton antiport (periplasm)
   Fe2+ [cytosol] + H+ [periplasm] -> Fe2+ [periplasm] + H+ [cytosol]
   Genes: fieF
   Rhea 29439, 29440; MetaNetX MNXR99506

9. Iron (II) transport via ABC system (periplasm)
   ATP [cytosol] + Fe2+ [periplasm] + H2O [cytosol] -> ADP [cytosol] + Fe2+ [cytosol] + H+ [cytosol] + Phosphate [cytosol]
   Genes: feoB
   MetaNetX MNXR99504

10. Ferroxidase, EC 1.16.3.1
   4 Fe2+ + 4 H+ + O2 -> 4 Iron (Fe3+) + 2 H2O  (periplasm)
   Genes: cueO or bfr
   Rhea 11148, 11149; KEGG R00078; MetaNetX MNXR99561

11. Iron (III) transport via ABC system (periplasm to cytoplasm), EC 3.6.3.30
   ATP [cytosol] + Iron (Fe3+) [periplasm] + H2O [cytosol] -> ADP [cytosol] + Iron (Fe3+) [cytosol] + H+ [cytosol] + Phosphate [cytosol]
   Rhea 12332, 12333; MetaNetX MNXR99525

12. Iron (II) transport in via proton symport (periplasm)
   Fe2+ [periplasm] + H+ [periplasm] -> Fe2+ [cytosol] + H+ [cytosol]
   Genes: mntH
   Rhea 29579, 29580; MetaNetX MNXR99501

13. Iron (+2) transport in via permease (no H+)
   Fe2+ [periplasm] -> Fe2+ [cytosol]
   Genes: zupT
   Rhea 28486, 28487; MetaNetX MNXR99505

14. Ferroxamine (minus Fe3) secretion (to periplasm)
   Ferroxamine minus Fe(3) [cytosol] + H+ [periplasm] -> Ferroxamine minus Fe(3) [periplasm] + H+ [cytosol]
   MetaNetX MNXR99555

15. Ferroxamine (minus Fe3) secretion (to extracellular)
   Ferroxamine minus Fe(3) [periplasm] + H+ [periplasm] -> Ferroxamine minus Fe(3) [extracellular space] + H+ [cytosol]
   MetaNetX MNXR99554

16. Ferroxamine Fe3-loading reaction (spontaneous)
   Iron (Fe3+) + Ferroxamine minus Fe(3) -> Generic ferrioxamine-Fe-III  (extracellular space)
   Genes: none (spontaneous)
   MetaNetX MNXR99557

17. Ferroxamine reductase
   2 Generic ferrioxamine-Fe-III + Reduced FMN -> 2 Fe2+ + 2 Ferroxamine minus Fe(3) + FMN + 2 H+  (cytosol)
   Genes: fhuF
   MetaNetX MNXR99552

18. Ferroxamine reductase
   2 Generic ferrioxamine-Fe-III + Reduced riboflavin -> 2 Fe2+ + 2 Ferroxamine minus Fe(3) + 2 H+ + Riboflavin  (cytosol)
   Genes: fhuF
   MetaNetX MNXR99553

19. Fe-enterobactin transport via ABC system (periplasm), EC 3.6.3.34
   ATP [cytosol] + Fe-enterobactin [periplasm] + H2O [cytosol] -> ADP [cytosol] + Fe-enterobactin [cytosol] + H+ [cytosol] + Phosphate [cytosol]
   Genes: fepD and fepG and fepB and fepC
   MetaNetX MNXR99546

20. Fe-enterobactin reduction (Fe(III)-unloading)
   FADH2 + 2 Fe-enterobactin -> 2 Enterochelin + FAD + 2 Fe2+ + 2 H+  (cytosol)
   MetaNetX MNXR99543

21. Enterochelin Esterase, EC 3.1.1.-
   Enterochelin + 3 H2O -> 3 2,3-dihydroxybenzoylserine + 3 H+  (cytosol)
   Genes: fes
   Rhea 28018, 28019; MetaNetX MNXR97934

22. Fe-enterobactin reduction (Fe(III)-unloading)
   2 Fe-enterobactin + Reduced riboflavin -> 2 Enterochelin + 2 Fe2+ + 2 H+ + Riboflavin  (cytosol)
   MetaNetX MNXR99545

23. Fe-enterobactin reduction (Fe(III)-unloading)
   2 Fe-enterobactin + Reduced FMN -> 2 Enterochelin + 2 Fe2+ + FMN + 2 H+  (cytosol)
   MetaNetX MNXR99544

24. Enterochelin Esterase (Fe containing)
   Fe-enterobactin + H2O -> 2-3-dihydroxybenzoylserine trimer-Fe-III  (cytosol)
   Genes: fes

25. Fe(III)-(2,3-dihydroxybenzoylserine)3 reductase via NADPH
   2 2-3-dihydroxybenzoylserine trimer-Fe-III + NADPH -> 2 2-3-dihydroxybenzoylserine trimer + 2 Fe2+ + 3 H+ + NADP+  (cytosol)
   Genes: nfeF

26. Fe-enterobactin reduction via nadph
   2 Fe-enterobactin + NADPH -> 2 Enterochelin + 2 Fe2+ + H+ + NADP+  (cytosol)
   Genes: nfeF

27. Ferrichrome transport via ABC system (periplasm), EC 3.6.3.34
   ATP [cytosol] + Ferrichrome [periplasm] + H2O [cytosol] -> ADP [cytosol] + Ferrichrome [cytosol] + H+ [cytosol] + Phosphate [cytosol]
   Genes: fhuD and fhuB and fhuC
   MetaNetX MNXR99535

28. Ferrichrome reductase
   2 Ferrichrome + Reduced riboflavin -> 2 Fe2+ + 2 Ferrichrome minus Fe(III) + 2 H+ + Riboflavin  (cytosol)
   MetaNetX MNXR99532

29. Ferrichrome (minus Fe) secretion (to periplasm)
   Ferrichrome minus Fe(III) [cytosol] + H+ [periplasm] -> Ferrichrome minus Fe(III) [periplasm] + H+ [cytosol]
   MetaNetX MNXR99534

30. Ferrichrome (minus Fe) secretion (to extracellular)
   Ferrichrome minus Fe(III) [periplasm] + H+ [periplasm] -> Ferrichrome minus Fe(III) [extracellular space] + H+ [cytosol]
   MetaNetX MNXR99533

31. Ferrichrome Fe(III)-loading reaction (spontaneous)
   Iron (Fe3+) + Ferrichrome minus Fe(III) -> Ferrichrome  (extracellular space)
   Genes: none (spontaneous)
   MetaNetX MNXR99536

32. Ferrichrome reductase
   FADH2 + 2 Ferrichrome -> FAD + 2 Fe2+ + 2 Ferrichrome minus Fe(III) + 2 H+  (cytosol)
   MetaNetX MNXR99530

33. Ferrichrome reductase
   2 Ferrichrome + Reduced FMN -> 2 Fe2+ + 2 Ferrichrome minus Fe(III) + FMN + 2 H+  (cytosol)
   MetaNetX MNXR99531

34. Iron transport from ferric-dicitrate via ABC system (periplasm)
   ATP [cytosol] + Fe(III)dicitrate [periplasm] + H2O [cytosol] -> ADP [cytosol] + 2 Citrate [cytosol] + Iron (Fe3+) [cytosol] + H+ [cytosol] + Phosphate [cytosol]
   Genes: fecC and fecE and fecD and fecB
   MetaNetX MNXR99508

35. FMNH2-dependent monooxygenase (ethanesulfonate)
   Ethanesulfonate + Reduced FMN + O2 -> Acetaldehyde + FMN + H2O + H+ + Sulfite  (cytosol)
   Genes: ssuD
   Rhea 29727, 29728; MetaNetX MNXR99489

36. FMNH2-dependent monooxygenase (butanesulfonate), EC 1.14.14.5
   Butanesulfonate + Reduced FMN + O2 -> Butanal + FMN + H2O + H+ + Sulfite  (cytosol)
   Genes: ssuD
   MetaNetX MNXR99491

37. Enterochelin transport (secretion periplasm)
   Enterochelin [periplasm] + H+ [periplasm] -> Enterochelin [extracellular space] + H+ [cytosol]
   Genes: tolC
   MetaNetX MNXR99548

38. Enterobactin Fe(III) binding (spontaneous)
   Enterochelin + Iron (Fe3+) -> Fe-enterobactin  (extracellular space)
   Genes: none (spontaneous)
   MetaNetX MNXR99547

39. FMNH2-dependent monooxygenase (sulfoacetate)
   Reduced FMN + O2 + Sulfoacetate -> FMN + Glyoxylate + H2O + H+ + Sulfite  (cytosol)
   Genes: ssuD
   Rhea 29311, 29312; MetaNetX MNXR99495

40. Cyanide sulfurtransferase (periplasmic), EC 2.8.1.1
   Hydrogen cyanide + Thiosulfate -> H+ + Sulfite + Thiocyanate  (periplasm)
   Genes: pspE
   Rhea 16881, 16882; KEGG R01931; MetaNetX MNXR96956

41. Copper (Cu +1) ABC transporter (periplasm), EC 3.6.3.54
   ATP [cytosol] + Cu+ [cytosol] + H2O [cytosol] -> ADP [cytosol] + Cu+ [periplasm] + H+ [cytosol] + Phosphate [cytosol]
   Genes: copA
   Rhea 25792, 25793; MetaNetX MNXR96949

42. Cuprous Oxidase (Cu+1), EC 1.16.3.-
   4 Cu+ + 4 H+ + O2 -> 4 Copper + 2 H2O  (periplasm)
   Genes: cueO
   Rhea 30083, 30084; MetaNetX MNXR96948

43. Copper transport in via permease (no H+)
   Copper [periplasm] -> Copper [cytosol]
   Genes: zupT
   Rhea 28703, 28704; MetaNetX MNXR96951

44. Copper (Cu+2) ABC transporter (periplasm), EC 3.6.3.-, 3.6.3.4
   ATP [cytosol] + Copper [cytosol] + H2O [cytosol] -> ADP [cytosol] + Copper [periplasm] + H+ [cytosol] + Phosphate [cytosol]
   Genes: zntA
   Rhea 10376, 10377; MetaNetX MNXR96950

45. Mercury (Hg+2) ABC transporter (periplasm)
   ATP [cytosol] + H2O [cytosol] + Mercury charged 2 [cytosol] -> ADP [cytosol] + H+ [cytosol] + Mercury charged 2 [periplasm] + Phosphate [cytosol]
   Genes: zntA
   MetaNetX MNXR100623

46. NO transport (diffusion)
   Nitric oxide [periplasm] <-> Nitric oxide [cytosol]
   Genes: none (spontaneous)
   MetaNetX MNXR101998

47. Nitrious oxide transport (diffusion)
   Nitrous oxide [periplasm] <-> Nitrous oxide [cytosol]
   Genes: none (spontaneous)
   MetaNetX MNXR101797

48. FMNH2-dependent monooxygenase (methanesulfonate), EC 1.14.14.34, 1.14.14.5
   Reduced FMN + Methanesulfonate + O2 -> Formaldehyde + FMN + H2O + H+ + Sulfite  (cytosol)
   Genes: ssuD
   Rhea 29307, 29308; KEGG R10206; MetaNetX MNXR99487

49. Aerobactin reductase
   2 Aerobactin + FADH2 -> 2 Aerobactin minus Fe3 + FAD + 2 Fe2+ + 2 H+  (cytosol)
   MetaNetX MNXR95924

50. Aerobactin secretion (to periplasm)
   Aerobactin minus Fe3 [cytosol] + H+ [periplasm] -> Aerobactin minus Fe3 [periplasm] + H+ [cytosol]
   MetaNetX MNXR95931

51. Aerobactin reductase
   2 Aerobactin + Reduced FMN -> 2 Aerobactin minus Fe3 + 2 Fe2+ + FMN + 2 H+  (cytosol)
   MetaNetX MNXR95925

52. Aerobactin reductase
   2 Aerobactin + Reduced riboflavin -> 2 Aerobactin minus Fe3 + 2 Fe2+ + 2 H+ + Riboflavin  (cytosol)
   MetaNetX MNXR95926

53. Aerobactin Fe-loading reaction (spontaneous)
   Aerobactin minus Fe3 + Iron (Fe3+) -> Aerobactin  (extracellular space)
   Genes: none (spontaneous)
   MetaNetX MNXR95928

54. Silver transport out via proton antiport
   Silver [cytosol] + H+ [extracellular space] -> Silver [extracellular space] + H+ [cytosol]
   Genes: cusF and cusC and cusB and cusA
   MetaNetX MNXR95620

55. Coprogen(Fe(III)) reductase
   2 Coprogen + FADH2 -> 2 Coprogen unloaded (no Fe(III)) + FAD + 2 Fe2+ + 2 H+  (cytosol)
   MetaNetX MNXR96868

56. Coprogen unloaded secretion
   Coprogen unloaded (no Fe(III)) [cytosol] + H+ [periplasm] -> Coprogen unloaded (no Fe(III)) [periplasm] + H+ [cytosol]
   MetaNetX MNXR96872

57. Coprogen unloaded secretion (extracellular)
   Coprogen unloaded (no Fe(III)) [periplasm] + H+ [periplasm] -> Coprogen unloaded (no Fe(III)) [extracellular space] + H+ [cytosol]
   MetaNetX MNXR96871

58. Coprogen Fe-loading reaction (spontaneaous)
   Coprogen unloaded (no Fe(III)) + Iron (Fe3+) -> Coprogen  (extracellular space)
   Genes: none (spontaneous)
   MetaNetX MNXR96874

59. Coprogen(Fe(III)) reductase
   2 Coprogen + Reduced FMN -> 2 Coprogen unloaded (no Fe(III)) + 2 Fe2+ + FMN + 2 H+  (cytosol)
   MetaNetX MNXR96869

60. Coprogen(Fe(III)) reductase
   2 Coprogen + Reduced riboflavin -> 2 Coprogen unloaded (no Fe(III)) + 2 Fe2+ + 2 H+ + Riboflavin  (cytosol)
   MetaNetX MNXR96870

61. Tungstate transport via ABC system (periplasm), EC 3.6.3.55
   ATP [cytosol] + H2O [cytosol] + Tungstate [periplasm] -> ADP [cytosol] + H+ [cytosol] + Phosphate [cytosol] + Tungstate [cytosol]
   Genes: modC and modB and modA
   Rhea 35027, 35028; MetaNetX MNXR104978

62. Molybdate transport via ABC system (periplasm), EC 3.6.3.29
   ATP [cytosol] + H2O [cytosol] + Molybdate [periplasm] -> ADP [cytosol] + H+ [cytosol] + Molybdate [cytosol] + Phosphate [cytosol]
   Genes: (cysU and cysA and cysW and sbp) or (modC and modB and modA) or (cysW and cysP and cysA and cysU)
   Rhea 22020, 22021; MetaNetX MNXR101689

63. Sodium proton antiporter (H:NA is 1.5) (periplasm)
   3 H+ [periplasm] + 2 Sodium [cytosol] -> 3 H+ [cytosol] + 2 Sodium [periplasm]
   Genes: nhaB
   Rhea 29247, 29248; MetaNetX MNXR101914

64. Sodium proton antiporter (H:NA is 2) (periplasm)
   2 H+ [periplasm] + Sodium [cytosol] -> 2 H+ [cytosol] + Sodium [periplasm]
   Genes: nhaA
   Rhea 29251, 29252; MetaNetX MNXR101915

65. Ammonia reversible transport (periplasm)
   Ammonium [periplasm] <-> Ammonium [cytosol]
   Genes: amtB (can also be spontaneous)
   Rhea 28747, 28748; MetaNetX MNXR101950

66. Phosphate transport via ABC system (uptake, periplasm), EC 3.6.3.27
   ATP [cytosol] + H2O [cytosol] + Phosphate [periplasm] -> ADP [cytosol] + H+ [cytosol] + 2 Phosphate [cytosol]
   Genes: pstS and pstB and pstC and pstA
   Rhea 24440, 24441; MetaNetX MNXR102870

67. Magnesium (Mg+2) ABC transporter (ubtake, periplasm), EC 3.6.3.2
   ATP [cytosol] + H2O [cytosol] + Magnesium [periplasm] -> ADP [cytosol] + H+ [cytosol] + Magnesium [cytosol] + Phosphate [cytosol]
   Genes: mgtA
   Rhea 10260, 10261; MetaNetX MNXR101505

68. Magnesium (Mg+2) transport in/out via proton antiport (periplasm)
   2 H+ [cytosol] + Magnesium [periplasm] <-> 2 H+ [periplasm] + Magnesium [cytosol]
   MetaNetX MNXR101508

69. Ferric-dicitrate transport via ABC system (periplasm)
   ATP [cytosol] + Fe(III)hydroxamate [periplasm] + H2O [cytosol] -> ADP [cytosol] + Fe(III)hydroxamate [cytosol] + H+ [cytosol] + Phosphate [cytosol]
   Genes: fhuD and fhuC and fhuB
   MetaNetX MNXR99519

70. Fe(III)hydroxamate reductase
   2 Fe(III)hydroxamate + Reduced FMN -> 2 Fe2+ + 2 Fe(III)hydoxamate, unloaded + FMN + 2 H+  (cytosol)
   MetaNetX MNXR99515

71. Fe(III)hydroxamate unloaded secretion
   Fe(III)hydoxamate, unloaded [cytosol] + H+ [periplasm] -> Fe(III)hydoxamate, unloaded [periplasm] + H+ [cytosol]
   MetaNetX MNXR99517

72. Fe(III)hydroxamate unloaded secretion (extracellular)
   Fe(III)hydoxamate, unloaded [periplasm] + H+ [periplasm] -> Fe(III)hydoxamate, unloaded [extracellular space] + H+ [cytosol]
   MetaNetX MNXR99518

73. Fe(III) hydroxamate Fe-loading reaction (spontaneaous)
   Iron (Fe3+) + Fe(III)hydoxamate, unloaded -> Fe(III)hydroxamate  (extracellular space)
   Genes: none (spontaneous)
   MetaNetX MNXR99520

74. Fe(III)hydroxamate reductase
   2 Fe(III)hydroxamate + Reduced riboflavin -> 2 Fe2+ + 2 Fe(III)hydoxamate, unloaded + 2 H+ + Riboflavin  (cytosol)
   MetaNetX MNXR99516

75. Fe(III)hydroxamate reductase
   FADH2 + 2 Fe(III)hydroxamate -> FAD + 2 Fe2+ + 2 Fe(III)hydoxamate, unloaded + 2 H+  (cytosol)
   MetaNetX MNXR99514

76. SO2 transport via diffusion (periplasm)
   Sulfur dioxide [periplasm] <-> Sulfur dioxide [cytosol]
   Genes: none (spontaneous)
   MetaNetX MNXR104456

77. Sodium transport out via proton antiport (cytoplasm to periplasm)
   H+ [periplasm] + Sodium [cytosol] -> H+ [cytosol] + Sodium [periplasm]
   Genes: mdfA or chaA
   Rhea 29419, 29420; MetaNetX MNXR101803

78. Mercury (Hg+2) transport out via proton antiport (periplasm)
   H+ [periplasm] + Mercury charged 2 [cytosol] -> H+ [cytosol] + Mercury charged 2 [periplasm]
   Genes: fieF
   MetaNetX MNXR100624

79. Sulfate transport in via proton symport (periplasm to cytoplasm)
   H+ [periplasm] + Sulfate [periplasm] -> H+ [cytosol] + Sulfate [cytosol]
   Genes: cysZ
   Rhea 28574, 28575; MetaNetX MNXR104466

80. Calcium / sodium antiporter (1:1)
   Calcium [cytosol] + Sodium [periplasm] <-> Calcium [periplasm] + Sodium [cytosol]
   Genes: yrbG
   Rhea 29255, 29256; MetaNetX MNXR96460

81. Calcium (Ca+2) transport out via proton antiport (periplasm)
   Calcium [cytosol] + H+ [periplasm] -> Calcium [periplasm] + H+ [cytosol]
   Genes: chaA
   MetaNetX MNXR96437

82. Magnesium (+2) transport in via diffusion
   Magnesium [periplasm] -> Magnesium [cytosol]
   Genes: corA
   Rhea 29827, 29828; MetaNetX MNXR101507

83. Chloride transport out via proton antiport (2:1) (periplasm)
   2 Chloride [periplasm] + H+ [cytosol] -> 2 Chloride [cytosol] + H+ [periplasm]
   Genes: clcA
   Rhea 29567, 29568; MetaNetX MNXR96796

84. Selenatenate transport via ABC system (periplasm)
   ATP [cytosol] + H2O [cytosol] + Selenate [periplasm] -> ADP [cytosol] + H+ [cytosol] + Phosphate [cytosol] + Selenate [cytosol]
   Genes: (cysP and cysW and cysA and cysU) or (sbp and cysW and cysA and cysU)

85. Selenate reductase
   Menaquinol 8 + Selenate -> H2O + Menaquinone 8 + Selenite  (cytosol)
   Genes: ynfF and ynfG and ynfH and ynfE
   Rhea 34939, 34940; MetaNetX MNXR104323

86. Selenate glutathione reductase
   4 Reduced glutathione + 2 H+ + Selenite -> Selenodiglutathione + Oxidized glutathione + 3 H2O  (cytosol)
   Rhea 34903, 34904; KEGG R09367; MetaNetX MNXR104318

87. Selenate glutathione reductase II
   Selenodiglutathione + H+ + NADPH -> Glutathiolselenolate + Reduced glutathione + NADP+  (cytosol)
   MetaNetX MNXR104319

88. Selenate glutathione reductase III
   Glutathiolselenolate + NADPH -> Reduced glutathione + NADP+ + Selenide  (cytosol)
   MetaNetX MNXR104320

89. Arsenate reductase, EC 1.20.4.1
   Arsenate + 2 Reduced glutathione -> Arsenite + Oxidized glutathione + H2O  (cytosol)
   Genes: grxB and arsC
   MetaNetX MNXR96113

90. 23dhbsz3 Fe III transport via ABC system periplasm
   ATP [cytosol] + 2-3-dihydroxybenzoylserine trimer-Fe-III [periplasm] + H2O [cytosol] -> ADP [cytosol] + 2-3-dihydroxybenzoylserine trimer-Fe-III [cytosol] + H+ [cytosol] + Phosphate [cytosol]
   Genes: fepD and fepC and fepG and fepB
   MetaNetX MNXR97371

91. Dicitrate Fe(III) binding (spontaneous)
   2 Citrate + Iron (Fe3+) -> Fe(III)dicitrate  (extracellular space)
   Genes: none (spontaneous)

92. Phosphate reversible transport via symport (periplasm)
   H+ [periplasm] + Phosphate [periplasm] -> H+ [cytosol] + Phosphate [cytosol]
   Genes: pitA or pitB
   Rhea 29939, 29940; MetaNetX MNXR102872

93. Chloride ion transport in via diffusion (periplasm)
   Chloride [periplasm] -> Chloride [cytosol]
   Genes: clcB

94. Phosphate export via facillated diffusion (periplasm)
   Phosphate [cytosol] -> Phosphate [periplasm]
   Genes: yjbB

95. Selenite ABC transporter (periplasm)
   ATP [cytosol] + H2O [cytosol] + Selenite [periplasm] -> ADP [cytosol] + H+ [cytosol] + Phosphate [cytosol] + Selenite [cytosol]
   Genes: (cysP and cysW and cysA and cysU) or (sbp and cysW and cysA and cysU)

96. Ferric-dicitrate reductase via nadph
   2 Fe(III)dicitrate + NADPH -> 4 Citrate + 2 Fe2+ + H+ + NADP+  (cytosol)
   Genes: nfeF

97. Aminoalkylphosphonate N-acetyltransferase
   Acetyl-CoA + Aminomethylphosphonate -> 2-N-acetamidomethylphosphonate + CoA  (cytosol)
   Genes: phnO

98. Potassium transport in via proton symport (periplasm)
   H+ [periplasm] + Potassium [periplasm] -> H+ [cytosol] + Potassium [cytosol]
   Genes: (trkG and sapD and trkA) or (sapD and trkH and trkA) or kch or kup
   Rhea 28490, 28491; MetaNetX MNXR100951

99. Potassium transport out via proton antiport (periplasm)
   H+ [periplasm] + Potassium [cytosol] -> H+ [cytosol] + Potassium [periplasm]
   Genes: chaA or kefB or kefC or mdfA
   Rhea 29467, 29468; MetaNetX MNXR100939

100. Potassium ABC transporter (periplasm), EC 3.6.3.10, 3.6.3.12
   ATP [cytosol] + H2O [cytosol] + Potassium [periplasm] -> ADP [cytosol] + H+ [cytosol] + Potassium [cytosol] + Phosphate [cytosol]
   Genes: (kdpB and kdpA and kdpC) or (kdpB and kdpA and kdpC and kdpF)
   Rhea 16777, 16778; MetaNetX MNXR100657

101. Cadmium (Cd+2) transport out via proton antiport (periplasm)
   Cadmium [cytosol] + H+ [periplasm] -> Cadmium [periplasm] + H+ [cytosol]
   Genes: fieF or zitB
   Rhea 28739, 28740; MetaNetX MNXR96497

102. Cadmium (+2) transport in via permease (no H+)
   Cadmium [periplasm] -> Cadmium [cytosol]
   Genes: zupT
   Rhea 28707, 28708; MetaNetX MNXR96499

103. Cadmium (Cd+2) ABC transporter (periplasm), EC 3.6.3.3, 3.6.3.46
   ATP [cytosol] + Cadmium [cytosol] + H2O [cytosol] -> ADP [cytosol] + Cadmium [periplasm] + H+ [cytosol] + Phosphate [cytosol]
   Genes: zntA
   Rhea 12132, 12133; MetaNetX MNXR96495

104. Zinc (Zn+2) transport via ABC system (periplasm), EC 3.6.3.5
   ATP [cytosol] + H2O [cytosol] + Zinc [periplasm] -> ADP [cytosol] + H+ [cytosol] + Phosphate [cytosol] + Zinc [cytosol]
   Genes: znuC and znuB and znuA
   Rhea 29795, 29796; MetaNetX MNXR105281

105. Zinc (Zn+2) ABC transporter, efflux (periplasm), EC 3.6.3.5
   ATP [cytosol] + H2O [cytosol] + Zinc [cytosol] -> ADP [cytosol] + H+ [cytosol] + Phosphate [cytosol] + Zinc [periplasm]
   Genes: zntA
   Rhea 20621, 20622; MetaNetX MNXR105277

106. Zinc transport in via permease (no H+)
   Zinc [periplasm] -> Zinc [cytosol]
   Genes: zupT
   Rhea 29351, 29352; MetaNetX MNXR105280

107. Zinc (Zn+2) transport out via proton antiport (periplasm)
   H+ [periplasm] + Zinc [cytosol] -> H+ [cytosol] + Zinc [periplasm]
   Genes: fieF or zitB
   Rhea 28839, 28840; MetaNetX MNXR105278

108. Nickel transport via ABC system (uptake, periplasm), EC 3.6.3.24
   ATP [cytosol] + H2O [cytosol] + Nickel [periplasm] -> ADP [cytosol] + H+ [cytosol] + Nickel [cytosol] + Phosphate [cytosol]
   Genes: (nikB and nikA and nikE and nikD and nikC) or mgtA
   Rhea 15557, 15558; MetaNetX MNXR101959

109. Nickle (Ni+2) ABC transporter (periplasm), EC 3.6.3.24
   ATP [cytosol] + H2O [cytosol] + Nickel [cytosol] -> ADP [cytosol] + H+ [cytosol] + Nickel [periplasm] + Phosphate [cytosol]
   Genes: zntA
   Rhea 15557, 15558; MetaNetX MNXR101955

110. Nickel (+2) transport in via permease (no H+)
   Nickel [periplasm] -> Nickel [cytosol]
   Genes: corA
   Rhea 29831, 29832; MetaNetX MNXR101958

111. Nickle (Ni+2) transport out via proton antiport (periplasm)
   H+ [periplasm] + Nickel [cytosol] -> H+ [cytosol] + Nickel [periplasm]
   Genes: fieF or zitB
   MetaNetX MNXR101956

112. Nitrite transport in via proton symport, reversible (periplasm)
   H+ [periplasm] + Nitrite [periplasm] <-> H+ [cytosol] + Nitrite [cytosol]
   Genes: narK or nirC
   MetaNetX MNXR101984

113. Nitrate transport in via nitrite antiport (periplasm)
   Nitrite [cytosol] + Nitrate [periplasm] -> Nitrite [periplasm] + Nitrate [cytosol]
   Genes: narK or narU
   Rhea 28743, 28744; MetaNetX MNXR101995

114. Cobalt (Co+2) ABC transporter (periplasm)
   ATP [cytosol] + Co2+ [cytosol] + H2O [cytosol] -> ADP [cytosol] + Co2+ [periplasm] + H+ [cytosol] + Phosphate [cytosol]
   Genes: zntA
   Rhea 32779, 32780; MetaNetX MNXR96819

115. Cobalt transport in via permease (no H+)
   Co2+ [periplasm] -> Co2+ [cytosol]
   Genes: zupT or corA
   Rhea 28578, 28579; MetaNetX MNXR96821

116. Cobalt (Co+2) transport out via proton antiport (periplasm)
   Co2+ [cytosol] + H+ [periplasm] -> Co2+ [periplasm] + H+ [cytosol]
   Genes: zitB or fieF
   MetaNetX MNXR96820

117. Manganese transport in via permease (no H+)
   Manganese [periplasm] -> Manganese [cytosol]
   Genes: zupT
   Rhea 28699, 28700; MetaNetX MNXR101670

118. Manganese (Mn+2) transport out via proton antiport (periplasm)
   H+ [periplasm] + Manganese [cytosol] -> H+ [cytosol] + Manganese [periplasm]
   Genes: fieF or zitB
   MetaNetX MNXR101669